Purine metabolism - Streptococcus mutans LJ23 (serotype k)
KEGG pathway smj00230
Organism: Streptococcus mutans LJ23 (serotype k) (Prokaryotes > Bacteria > Bacilli > Streptococcus)
Genes are placed on KEGG's reference pathway by orthology. The organism may not use every step.
Class: Metabolism > Nucleotide metabolism

[De novo purine biosynthesis, PRPP + glutamine => IMP (module M00048, complete in this genome)]
1. 5-Phospho-alpha-D-ribose 1-diphosphate + L-Glutamine => 5-Phosphoribosylamine. 5-Phosphoribosylamine + Diphosphate + L-Glutamate <=> L-Glutamine + 5-Phospho-alpha-D-ribose 1-diphosphate + H2O (R01072, EC 2.4.2.14). Catalysed by amidophosphoribosyltransferase: purF (SMULJ23_0028).
2. 5-Phosphoribosylamine => 5'-Phosphoribosylglycinamide. ATP + 5-Phosphoribosylamine + Glycine <=> ADP + Orthophosphate + 5'-Phosphoribosylglycinamide (R04144, EC 6.3.4.13). Catalysed by phosphoribosylamine---glycine ligase: purD (SMULJ23_0039).
3. 5'-Phosphoribosylglycinamide => 5'-Phosphoribosyl-N-formylglycinamide. 10-Formyltetrahydrofolate + 5'-Phosphoribosylglycinamide <=> Tetrahydrofolate + 5'-Phosphoribosyl-N-formylglycinamide (R04325, EC 2.1.2.2). Catalysed by phosphoribosylglycinamide formyltransferase 1: purN (SMULJ23_0031).
4. 5'-Phosphoribosyl-N-formylglycinamide => 2-(Formamido)-N1-(5'-phosphoribosyl)acetamidine. ATP + 5'-Phosphoribosyl-N-formylglycinamide + L-Glutamine + H2O <=> ADP + Orthophosphate + 2-(Formamido)-N1-(5'-phosphoribosyl)acetamidine + L-Glutamate (R04463, EC 6.3.5.3). Catalysed by phosphoribosylformylglycinamidine synthase: purL (SMULJ23_0026).
5. 2-(Formamido)-N1-(5'-phosphoribosyl)acetamidine => Aminoimidazole ribotide. ATP + 2-(Formamido)-N1-(5'-phosphoribosyl)acetamidine <=> ADP + Orthophosphate + Aminoimidazole ribotide (R04208, EC 6.3.3.1). Catalysed by phosphoribosylformylglycinamidine cyclo-ligase: purM (SMULJ23_0030).
6. Aminoimidazole ribotide => 5-Carboxyamino-1-(5-phospho-D-ribosyl)imidazole. ATP + Aminoimidazole ribotide + HCO3- <=> ADP + Orthophosphate + 5-Carboxyamino-1-(5-phospho-D-ribosyl)imidazole (R07404, EC 6.3.4.18). Catalysed by 5-(carboxyamino)imidazole ribonucleotide synthase: purK (SMULJ23_0042).
7. 5-Carboxyamino-1-(5-phospho-D-ribosyl)imidazole <=> 1-(5-Phospho-D-ribosyl)-5-amino-4-imidazolecarboxylate (R07405, EC 5.4.99.18). Catalysed by 5-(carboxyamino)imidazole ribonucleotide mutase: purE (SMULJ23_0041).
8. 1-(5-Phospho-D-ribosyl)-5-amino-4-imidazolecarboxylate <=> 1-(5'-Phosphoribosyl)-5-amino-4-(N-succinocarboxamide)-imidazole. ATP + 1-(5-Phospho-D-ribosyl)-5-amino-4-imidazolecarboxylate + L-Aspartate <=> ADP + Orthophosphate + 1-(5'-Phosphoribosyl)-5-amino-4-(N-succinocarboxamide)-imidazole (R04591, EC 6.3.2.6). Catalysed by phosphoribosylaminoimidazole-succinocarboxamide synthase: purC (SMULJ23_0025).
9. 1-(5'-Phosphoribosyl)-5-amino-4-(N-succinocarboxamide)-imidazole <=> 1-(5'-Phosphoribosyl)-5-amino-4-imidazolecarboxamide. 1-(5'-Phosphoribosyl)-5-amino-4-(N-succinocarboxamide)-imidazole <=> Fumarate + 1-(5'-Phosphoribosyl)-5-amino-4-imidazolecarboxamide (R04559, EC 4.3.2.2). Catalysed by adenylosuccinate lyase: purB (SMULJ23_0047).
10. 1-(5'-Phosphoribosyl)-5-amino-4-imidazolecarboxamide => 1-(5'-Phosphoribosyl)-5-formamido-4-imidazolecarboxamide. 10-Formyltetrahydrofolate + 1-(5'-Phosphoribosyl)-5-amino-4-imidazolecarboxamide <=> Tetrahydrofolate + 1-(5'-Phosphoribosyl)-5-formamido-4-imidazolecarboxamide (R04560, EC 2.1.2.3). Catalysed by phosphoribosylaminoimidazolecarboxamide formyltransferase / IMP cyclohydrolase: purH (SMULJ23_0032).
11. 1-(5'-Phosphoribosyl)-5-formamido-4-imidazolecarboxamide <=> IMP. IMP + H2O <=> 1-(5'-Phosphoribosyl)-5-formamido-4-imidazolecarboxamide (R01127, EC 3.5.4.10). Catalysed by phosphoribosylaminoimidazolecarboxamide formyltransferase / IMP cyclohydrolase: purH.

[Guanine ribonucleotide biosynthesis, IMP => GDP,GTP (module M00050, partly present)]
1. IMP => Xanthosine 5'-phosphate. IMP + NAD+ + H2O <=> Xanthosine 5'-phosphate + NADH + H+ (R01130, EC 1.1.1.205). Catalysed by IMP dehydrogenase: guaB (SMULJ23_1914).
2. Xanthosine 5'-phosphate => GMP. ATP + Xanthosine 5'-phosphate + Ammonia <=> AMP + Diphosphate + GMP (R01230, EC 6.3.5.2). Catalysed by GMP synthase (glutamine-hydrolysing): guaA (SMULJ23_0969), gat (SMULJ23_0825). Alternatively: ATP + Xanthosine 5'-phosphate + L-Glutamine + H2O <=> AMP + Diphosphate + GMP + L-Glutamate (R01231, EC 6.3.5.2). Catalysed by GMP synthase (glutamine-hydrolysing): guaA, gat.
3. GMP <=> GDP. ATP + GMP <=> ADP + GDP (R00332, EC 2.7.4.8). Catalysed by guanylate kinase: gmk (SMULJ23_1512).
4. GDP <=> GTP. Reaction R00330. No gene is listed for this step.

[Adenine ribonucleotide biosynthesis, IMP => ADP,ATP (module M00049, partly present)]
1. IMP => N6-(1,2-Dicarboxyethyl)-AMP. GTP + IMP + L-Aspartate <=> GDP + Orthophosphate + N6-(1,2-Dicarboxyethyl)-AMP (R01135, EC 6.3.4.4). Catalysed by adenylosuccinate synthase: purA (SMULJ23_1702).
2. N6-(1,2-Dicarboxyethyl)-AMP => AMP. N6-(1,2-Dicarboxyethyl)-AMP <=> Fumarate + AMP (R01083, EC 4.3.2.2). Catalysed by adenylosuccinate lyase: purB.
3. AMP <=> ADP. ATP + AMP <=> 2 ADP (R00127, EC 2.7.4.3). Catalysed by adenylate kinase: adk (SMULJ23_1752).
4. ADP <=> ATP. Reaction R00331. No gene is listed for this step.

[Further reactions]
* Adenosine => Inosine. Adenosine + H2O <=> Inosine + Ammonia (R01560, EC 3.5.4.4). Catalysed by adenosine deaminase: add (SMULJ23_0760).
* Inosine <=> Hypoxanthine. Inosine + Orthophosphate <=> Hypoxanthine + alpha-D-Ribose 1-phosphate (R01863, EC 2.4.2.1). Catalysed by purine-nucleoside phosphorylase: punA (SMULJ23_0824); purine-nucleoside phosphorylase: deoD (SMULJ23_0826).
* Guanosine <=> Guanine. Guanosine + Orthophosphate <=> Guanine + alpha-D-Ribose 1-phosphate (R02147, EC 2.4.2.1). Catalysed by purine-nucleoside phosphorylase: punA; purine-nucleoside phosphorylase: deoD.
* D-Ribose 5-phosphate => 5-Phospho-alpha-D-ribose 1-diphosphate. ATP + D-Ribose 5-phosphate <=> AMP + 5-Phospho-alpha-D-ribose 1-diphosphate (R01049, EC 2.7.6.1). Catalysed by ribose-phosphate pyrophosphokinase: krpS (SMULJ23_0984), prs (SMULJ23_0019).
* 1-(5'-Phosphoribosyl)-5-amino-4-imidazolecarboxamide <=> 5-Amino-4-imidazolecarboxyamide. 1-(5'-Phosphoribosyl)-5-amino-4-imidazolecarboxamide + Diphosphate <=> 5-Amino-4-imidazolecarboxyamide + 5-Phospho-alpha-D-ribose 1-diphosphate (R04378, EC 2.4.2.7). Catalysed by adenine phosphoribosyltransferase: aptA (SMULJ23_0648).
* Hypoxanthine => IMP. IMP + Diphosphate <=> Hypoxanthine + 5-Phospho-alpha-D-ribose 1-diphosphate (R01132, EC 2.4.2.8). Catalysed by hypoxanthine phosphoribosyltransferase: hprT (SMULJ23_0012).
* Adenine <=> Deoxyadenosine. Deoxyadenosine + Orthophosphate <=> Adenine + 2-Deoxy-D-ribose 1-phosphate (R02557, EC 2.4.2.1). Catalysed by purine-nucleoside phosphorylase: punA; purine-nucleoside phosphorylase: deoD.
* dAMP <=> dADP. ATP + dAMP <=> ADP + dADP (R01547, EC 2.7.4.3). Catalysed by adenylate kinase: adk.
* Deoxyadenosine => Deoxyinosine. Deoxyadenosine + H2O <=> Deoxyinosine + Ammonia (R02556, EC 3.5.4.4). Catalysed by adenosine deaminase: add.
* Deoxyinosine <=> Hypoxanthine. Deoxyinosine + Orthophosphate <=> Hypoxanthine + 2-Deoxy-D-ribose 1-phosphate (R02748, EC 2.4.2.1). Catalysed by purine-nucleoside phosphorylase: punA; purine-nucleoside phosphorylase: deoD.
* AMP <=> Adenine. AMP + Diphosphate <=> Adenine + 5-Phospho-alpha-D-ribose 1-diphosphate (R00190, EC 2.4.2.7). Catalysed by adenine phosphoribosyltransferase: aptA.
* Adenosine <=> Adenine. Adenosine + Orthophosphate <=> Adenine + alpha-D-Ribose 1-phosphate (R01561, EC 2.4.2.1). Catalysed by purine-nucleoside phosphorylase: punA; purine-nucleoside phosphorylase: deoD.
* Xanthine => Xanthosine 5'-phosphate. Xanthosine 5'-phosphate + Diphosphate <=> Xanthine + 5-Phospho-alpha-D-ribose 1-diphosphate (R02142, EC 2.4.2.8). Catalysed by hypoxanthine phosphoribosyltransferase: hprT.
* Xanthosine <=> Xanthine. Xanthosine + Orthophosphate <=> Xanthine + alpha-D-Ribose 1-phosphate (R02297, EC 2.4.2.1). Catalysed by purine-nucleoside phosphorylase: punA; purine-nucleoside phosphorylase: deoD.
* Carbamoyl phosphate => HCO3- + Ammonia. ATP + Ammonia + HCO3- <=> ADP + Carbamoyl phosphate + H2O (R00150, EC 2.7.2.2). Catalysed by carbamate kinase: arcC (SMULJ23_1838), arcC (SMULJ23_1704).
* ADP => dADP. dADP + Thioredoxin disulfide + H2O <=> Thioredoxin + ADP (R02017, EC 1.17.4.1). Catalysed by ribonucleoside-diphosphate reductase alpha chain: nrdE2 (SMULJ23_1324); ribonucleoside-diphosphate reductase beta chain: nrdG (SMULJ23_1325).
* ATP => dATP. ATP + Formate <=> dATP + CO2 + H2O (R11634, EC 1.1.98.6). Catalysed by ribonucleoside-triphosphate reductase (formate): nrdD (SMULJ23_1818).
* Guanine => GMP. GMP + Diphosphate <=> Guanine + 5-Phospho-alpha-D-ribose 1-diphosphate (R01229, EC 2.4.2.8). Catalysed by hypoxanthine phosphoribosyltransferase: hprT.
* GDP => dGDP. dGDP + Thioredoxin disulfide + H2O <=> GDP + Thioredoxin (R02019, EC 1.17.4.1). Catalysed by ribonucleoside-diphosphate reductase alpha chain: nrdE2; ribonucleoside-diphosphate reductase beta chain: nrdG.
* dGTP => dGMP. dGTP + H2O <=> dGMP + Diphosphate (R01855, EC 3.6.1.-). Catalysed by XTP/dITP diphosphohydrolase: SMULJ23_0419.
* dGMP <=> dGDP. ATP + dGMP <=> ADP + dGDP (R02090, EC 2.7.4.8). Catalysed by guanylate kinase: gmk.
* N6-Succino-2-amino-2'-deoxyadenylate => dZMP. N6-Succino-2-amino-2'-deoxyadenylate <=> dZMP + Fumarate (R12851, EC 4.3.2.2). Catalysed by adenylosuccinate lyase: purB.
* dZMP => dZDP. dZMP + ATP <=> dZDP + ADP (R12852, EC 2.7.4.8). Catalysed by guanylate kinase: gmk.
* Deoxyguanosine <=> Guanine. Deoxyguanosine + Orthophosphate <=> Guanine + 2-Deoxy-D-ribose 1-phosphate (R01969, EC 2.4.2.1). Catalysed by purine-nucleoside phosphorylase: punA; purine-nucleoside phosphorylase: deoD.
* GTP => Guanosine 3'-diphosphate 5'-triphosphate. ATP + GTP <=> AMP + Guanosine 3'-diphosphate 5'-triphosphate (R00429, EC 2.7.6.5). Catalysed by GTP diphosphokinase / guanosine-3',5'-bis(diphosphate) 3'-diphosphatase: relA (SMULJ23_1791); GTP pyrophosphokinase: relA (SMULJ23_0986), SMULJ23_1098.
* Guanosine 3',5'-bis(diphosphate) <=> GDP. Guanosine 3',5'-bis(diphosphate) + H2O <=> GDP + Diphosphate (R00336, EC 3.1.7.2). Catalysed by GTP diphosphokinase / guanosine-3',5'-bis(diphosphate) 3'-diphosphatase: relA.
* GTP => dGTP. GTP + Formate <=> dGTP + CO2 + H2O (R11633, EC 1.1.98.6). Catalysed by ribonucleoside-triphosphate reductase (formate): nrdD.
* ITP => IMP. ITP + H2O <=> IMP + Diphosphate (R00720, EC 3.6.1.66). Catalysed by XTP/dITP diphosphohydrolase: SMULJ23_0419.
* ADP-ribose => D-Ribose 5-phosphate. ADP-ribose + H2O <=> AMP + D-Ribose 5-phosphate (R01054, EC 3.6.1.13, 3.6.1.-). Catalysed by ADP-ribose diphosphatase: nudF (SMULJ23_0498).
* alpha-D-Ribose 1-phosphate <=> D-Ribose 5-phosphate (R01057, EC 5.4.2.2, 5.4.2.7). Catalysed by phosphoglucomutase: pgm (SMULJ23_0958); phosphopentomutase: deoB (SMULJ23_0820).
* XTP => Xanthosine 5'-phosphate. XTP + H2O <=> Xanthosine 5'-phosphate + Diphosphate (R02720, EC 3.6.1.66). Catalysed by XTP/dITP diphosphohydrolase: SMULJ23_0419.
* dITP => 2'-Deoxyinosine 5'-phosphate. dITP + H2O <=> 2'-Deoxyinosine 5'-phosphate + Diphosphate (R03531, EC 3.6.1.66). Catalysed by XTP/dITP diphosphohydrolase: SMULJ23_0419.

[Modules complete in this genome]
* De novo purine biosynthesis, PRPP + glutamine => IMP (M00048)
* PRPP biosynthesis, ribose-5P => PRPP (M00005)
